Nitrogen metabolism in Micrococcus luteus NCTC 2665
Subsystem of EMBL GEMs Micrococcus luteus NCTC 2665, a genome-scale metabolic model of Micrococcus luteus NCTC 2665. It holds 6 reactions and 4 genes.
The model file names no subsystems; reactions are grouped by the subsystem or pathway that their identifiers have in BiGG, VMH, KEGG or MetaCyc, so a group may be only a fragment of its pathway.

1. Allantoinase (ALLTN), EC 3.5.2.5
   Allantoin + H2O => Allantoate + H+  (cytosol)
   Genes: WP_010079835.1

2. GLYCL 2 (GLYCL_2), EC 2.1.2.10
   CO2 + 5,10-Methylenetetrahydrofolate + NADH + Ammonium => Glycine + NAD+ + 5,6,7,8-Tetrahydrofolate  (cytosol)
   Genes: WP_010079515.1

3. Carboxylic acid dissociation (H2CO3D)
   CO2 + H2O <=> Carbonic acid  (cytosol)
   Genes: WP_010079312.1

4. Nitric oxide dioxygenase (NODOx), EC 1.14.12.17
   NADH + 2 Nitric oxide + 2 O2 => H+ + NAD+ + 2 Nitrate  (cytosol)
   Genes: WP_012750734.1

5. Nitric oxide dioxygenase (NODOy), EC 1.14.12.17
   NADPH + 2 Nitric oxide + 2 O2 => H+ + NADP+ + 2 Nitrate  (cytosol)
   Genes: WP_012750734.1

6. Ureidoglycolate hydrolase (UGLYCH), EC 3.5.3.19
   2 H+ + H2O + (-)-Ureidoglycolate => CO2 + Glyoxylate + 2 Ammonium  (cytosol)